RA8 (SystemsBioinformatics/pub-data): L-tryptophan biosynthesis
Organism: Pseudomonas putida KT2440
6 reactions and 7 genes.

- N-(5-phosphoribosyl)-anthranilate -> 1-(o-carboxyphenylamino)-1'-deoxyribulose 5'-phosphate in the system. phosphoribosylanthranilate isomerase (EC 5.3.1.24), encoded by PP_0422 or PP_1995.
- 1-(o-carboxyphenylamino)-1'-deoxyribulose 5'-phosphate + H+ -> CO2 + (1S,2R)-1-C-(indol-3-yl)glycerol 3-phosphate + H2O in the system. indole-3-glycerol phosphate synthase (EC 4.1.1.48), encoded by PP_0422.
- (1S,2R)-1-C-(indol-3-yl)glycerol 3-phosphate <-> D-glyceraldehyde 3-phosphate + indole in the system. ;indole-3-glycerol phosphate lyase;indoleglycerol phosphate aldolase;Indole-3-glycerol phosphate lyase (EC 4.1.2.8), encoded by PP_0082.
- indole + L-serine -> L-tryptophan + H2O in the system. tryptophan synthase;tryptophan synthase beta subunit dimer (EC 4.2.1.122), encoded by PP_0083.
- N-(5-phosphoribosyl)-anthranilate + diphosphate <-> anthranilate + 5-phospho-alpha-D-ribose 1-diphosphate in the system. anthranilate phosphoribosyltransferase;anthranilate phosphoribosyl transferase (EC 2.4.2.18), encoded by PP_0421.
- chorismate + L-glutamine <-> anthranilate + L-glutamate + H+ + pyruvate in the system. anthranilate synthase (EC 4.1.3.27), encoded by PP_0417 or PP_0420 or PP_0421.

Genes: PP_0083, PP_0422, PP_1995, PP_0421, PP_0082, PP_0417, PP_0420